One subsystem of iOpol (iAMB-RWTH-Aachen/Opol-GSMM), a genome-scale metabolic model of an organism or community that the file does not name: 13 reactions and 15 genes.
The model file names no subsystems; reactions are grouped by the subsystem or pathway that their identifiers have in BiGG, VMH, KEGG or MetaCyc, so a group may be only a fragment of its pathway.

reaction | equation | compartment | EC | gene rule | PMID
Glucose-6-phosphate isomerase | alpha-D-Glucose 6-phosphate <-> beta-D-glucose 6-phosphate | cytosol | 5.3.1.9 | OGAPODRAFT_15567 or OGAPODRAFT_83668 | -
spontaneous conversion | H2O + D-Glucono-1,5-lactone <-> H+ + D-gluconate | cytosol | - | - | -
glucose 6-phosphate dehydrogenase | NADP + alpha-D-Glucose 6-phosphate -> H+ + NADPH + 6-phospho-D-glucono-1,5-lactone | cytosol | 1.1.1.49 | OGAPODRAFT_16324 | -
6-phosphogluconolactonase | H2O + 6-phospho-D-glucono-1,5-lactone -> H+ + 6-Phospho-D-gluconate | cytosol | 3.1.1.31 | OGAPODRAFT_75091 or OGAPODRAFT_91784 | -
phosphogluconate dehydrogenase | NADP + 6-Phospho-D-gluconate -> NADPH + CO2 + D-Ribulose 5-phosphate | cytosol | 1.1.1.44 | OGAPODRAFT_17455 | -
ribulose 5-phosphate 3-epimerase | D-Ribulose 5-phosphate <-> D-Xylulose 5-phosphate | cytosol | 5.1.3.1 | OGAPODRAFT_48948 or OGAPODRAFT_48948 | -
transketolase | alpha-D-Ribose 5-phosphate + D-Xylulose 5-phosphate <-> Glyceraldehyde 3-phosphate + Sedoheptulose 7-phosphate | cytosol | 2.2.1.1 | OGAPODRAFT_16032 or OGAPODRAFT_95557 or OGAPODRAFT_95557 | -
transaldolase | Glyceraldehyde 3-phosphate + Sedoheptulose 7-phosphate <-> D-Erythrose 4-phosphate + D-Fructose 6-phosphate | cytosol | 2.2.1.2 | OGAPODRAFT_17504 or OGAPODRAFT_17502 | -
Sedoheptulose 1,7-bisphosphate D-glyceraldehyde-3-phosphate-lyase | Sedoheptulose 1,7-bisphosphate <-> D-Erythrose 4-phosphate + Dihydroxyacetone phosphate | cytosol | 4.1.2.13 | OGAPODRAFT_100096 | -
transketolase | D-Erythrose 4-phosphate + D-Xylulose 5-phosphate <-> Glyceraldehyde 3-phosphate + D-Fructose 6-phosphate | cytosol | 2.2.1.1 | OGAPODRAFT_16032 or OGAPODRAFT_95557 or OGAPODRAFT_95557 | -
phosphofructokinase (s7p) | ATP + Sedoheptulose 7-phosphate -> ADP + H+ + Sedoheptulose 1,7-bisphosphate | cytosol | 2.7.1.11 | OGAPODRAFT_15722 and OGAPODRAFT_16992 | -
ribose-5-phosphate isomerase | alpha-D-Ribose 5-phosphate <-> D-Ribulose 5-phosphate | cytosol | 5.3.1.6 | OGAPODRAFT_6412 or OGAPODRAFT_6412 | -
D-ribulokinase | ADP + H+ + D-Ribulose 5-phosphate <-> ATP + D-ribulose | cytosol | 2.7.1.47 | - | -

Subsystem: Pentose phosphate pathway